SRR9220773.asm1 (Gibbons-Lab/2021_microbiome_course_data): Transport, extracellular
Organism: an organism or community that the file does not name
47 reactions and 27 genes.
The model file names no subsystems; reactions are grouped by the subsystem or pathway that their identifiers have in BiGG, VMH, KEGG or MetaCyc, so a group may be only a fragment of its pathway.

- (R)-Propane-1,2-diol [cytosol] ⇌ (R)-Propane-1,2-diol [extracellular space]. Assumed Passive Diffusion into Extracellular Space, no gene assigned.
- L Arabinitol [extracellular space] ⇌ L Arabinitol [cytosol]. L arabinitol transport via passive diffusion, no gene assigned.
- 4-Aminobutanoate [extracellular space] + H+ [extracellular space] → 4-Aminobutanoate [cytosol] + H+ [cytosol]. 4 aminobutyrate reversible transport in via proton symport, encoded by k141_15_57.
- Acetaldehyde [extracellular space] ⇌ Acetaldehyde [cytosol]. Acetaldehyde reversible transport, spontaneous (no gene).
- N-Acetyl-D-mannosamine [extracellular space] + Phosphoenolpyruvate [cytosol] → N-Acetyl-D-mannosamine 6-phosphate [cytosol] + Pyruvate [cytosol]. N-acetyl-D-mannosamine transport via PTS, encoded by k141_20_903.
- N-Acetylneuraminate [extracellular space] + H+ [extracellular space] → N-Acetylneuraminate [cytosol] + H+ [cytosol]. N-acetylneuraminate proton symport, encoded by k141_15_131.
- 2-Oxoglutarate [extracellular space] + H+ [extracellular space] → 2-Oxoglutarate [cytosol] + H+ [cytosol]. 2 oxoglutarate reversible transport via symport, encoded by k141_20_482 or k141_20_760.
- L-Alanine [extracellular space] + H+ [extracellular space] → L-Alanine [cytosol] + H+ [cytosol]. L alanine reversible transport via proton symport, encoded by k141_20_1006.
- L-Alanine [extracellular space] + Sodium [extracellular space] → L-Alanine [cytosol] + Sodium [cytosol]. Alanine-Sodium symporter, encoded by k141_20_1006 or k141_20_578.
- L-Arginine [extracellular space] + H+ [extracellular space] → L-Arginine [cytosol] + H+ [cytosol]. L arganine reversible transport via proton symport, encoded by k141_15_57 or k141_20_578.
- L-Arginine [extracellular space] ⇌ L-Arginine [cytosol]. ARGtiDF, encoded by k141_20_578 or k141_20_779.
- Benzoate [extracellular space] ⇌ Benzoate [cytosol]. Benzoate transport (diffusion), spontaneous (no gene).
- CO2 [extracellular space] ⇌ CO2 [cytosol]. CO2 transporter via diffusion, spontaneous (no gene).
- ATP [cytosol] + Deoxyribose [extracellular space] + H2O [cytosol] → ADP [cytosol] + Deoxyribose [cytosol] + H+ [cytosol] + Phosphate [cytosol]. Deoxyribose transport via ABC system, encoded by k141_20_461 and k141_20_463 and k141_20_464.
- Ethanolamine [extracellular space] ⇌ Ethanolamine [cytosol]. Ethanolamine transport via diffusion  extracellular, no gene assigned.
- Fe2+ [extracellular space] → Fe2+ [cytosol]. Iron  II  transport, encoded by k141_20_224.
- D-Fructose [extracellular space] + Phosphoenolpyruvate [cytosol] → D-Fructose 6-phosphate [cytosol] + Pyruvate [cytosol]. Fructose transport via PEP:Pyr PTS (f6p generating), encoded by k141_20_907.
- Glycolaldehyde [extracellular space] ⇌ Glycolaldehyde [cytosol]. Glycoaldehydye reversible transport, no gene assigned.
- D-Glyceraldehyde [extracellular space] ⇌ D-Glyceraldehyde [cytosol]. Glyceraldehyde facilitated diffusion, encoded by k141_15_6.
- Glycolate [extracellular space] ⇌ Glycolate [cytosol]. Glycolate transport via diffusion, no gene assigned.
- Glycerol [cytosol] ⇌ Glycerol [extracellular space]. Glycerol transport via channel, encoded by k141_15_6.
- Glycine [extracellular space] + H+ [extracellular space] → Glycine [cytosol] + H+ [cytosol]. Glycine reversible transport via proton symport, encoded by k141_20_1006 or k141_20_1014.
- Guanine [extracellular space] + H+ [extracellular space] → Guanine [cytosol] + H+ [cytosol]. Guanine reversible transport via proton symport, encoded by k141_20_793.
- H2O [extracellular space] ⇌ H2O [cytosol]. H2O transport via diffusion, encoded by k141_15_6 (can also be spontaneous).
- H+ [extracellular space] + Hypoxanthine [extracellular space] → H+ [cytosol] + Hypoxanthine [cytosol]. Hypoxanthine reversible transport via proton symport, encoded by k141_20_793.
- H+ [extracellular space] + Potassium [extracellular space] → H+ [cytosol] + Potassium [cytosol]. Potassium reversible transport  via proton symport, encoded by k141_20_91 or k141_20_92.
- H+ [extracellular space] + L-Lysine [extracellular space] → H+ [cytosol] + L-Lysine [cytosol]. L lysine reversible transport via proton symport, encoded by k141_15_57.
- L-Lysine [extracellular space] ⇌ L-Lysine [cytosol]. LYStiDF, encoded by k141_15_57 or k141_20_578 or k141_20_779.
- ATP [cytosol] + H2O [cytosol] + Maltotetraose [extracellular space] → ADP [cytosol] + H+ [cytosol] + Maltotetraose [cytosol] + Phosphate [cytosol]. Maltotetraose transport via ABC system (EC 3.6.3), encoded by k141_2_25.
- H+ [extracellular space] + Maltose [extracellular space] → H+ [cytosol] + Maltose [cytosol]. Maltose transport in via proton symport, encoded by k141_15_131.
- H+ [extracellular space] + D-Mannose [extracellular space] → H+ [cytosol] + D-Mannose [cytosol]. D mannose transport in via proton symport, encoded by k141_15_131.
- H+ [extracellular space] + Sodium [cytosol] → H+ [cytosol] + Sodium [extracellular space]. Sodium proton antiporter  HNA is 11, encoded by k141_20_1012 or k141_20_455 or k141_9_11.
- Nicotinamide [extracellular space] ⇌ Nicotinamide [cytosol]. Nicotinamide acid uptake, no gene assigned.
- Ammonium [extracellular space] ⇌ Ammonium [cytosol]. Ammonia reversible transport, encoded by k141_20_977.
- Octadecenoate (n-C18:1) [extracellular space] ⇌ Octadecenoate (n-C18:1) [cytosol]. Octadecenoate  n C181  transport in via uniport, no gene assigned.
- Protoheme [extracellular space] ⇌ Protoheme [cytosol]. Heme transport, no gene assigned.
- H+ [extracellular space] + L-Proline [extracellular space] → H+ [cytosol] + L-Proline [cytosol]. L proline reversible transport via proton symport, encoded by k141_20_1014 or k141_20_1066 or k141_20_482.
- Sodium [extracellular space] + L-Proline [extracellular space] → Sodium [cytosol] + L-Proline [cytosol]. Na+/Proline-L symporter, encoded by k141_20_1066.
- H+ [extracellular space] + Pyruvate [extracellular space] → H+ [cytosol] + Pyruvate [cytosol]. Pyruvate transport in via proton symport, encoded by k141_13_8.
- H+ [extracellular space] + Spermidine [cytosol] → H+ [cytosol] + Spermidine [extracellular space]. Spermidine transport in via proton antiport, no gene assigned.
- H+ [extracellular space] + Sucrose [extracellular space] → H+ [cytosol] + Sucrose [cytosol]. Sucrose transport in via proton symport, encoded by k141_15_131.
- Thymine [extracellular space] ⇌ Thymine [cytosol]. Thymine reversible transport via facilated diffusion, no gene assigned.
- Uracil [extracellular space] ⇌ Uracil [cytosol]. Uracil transport via facilated diffusion, encoded by k141_20_422.
- Urea [extracellular space] ⇌ Urea [cytosol]. Urea transport via facilitate diffusion, encoded by k141_15_6.
- Ornithine [extracellular space] ⇌ Ornithine [cytosol]. Ornithine transport via diffusion, encoded by k141_20_578 or k141_20_779.
- Ornithine [cytosol] + Putrescine [extracellular space] ⇌ Ornithine [extracellular space] + Putrescine [cytosol]. Putrescine/ornithine antiporter, encoded by k141_20_703.
- H+ [extracellular space] + Ornithine [extracellular space] → H+ [cytosol] + Ornithine [cytosol]. Orntithine reversible transport in via proton symport, encoded by k141_15_57.

Genes: k141_15_57, k141_20_903, k141_15_131, k141_20_482, k141_20_760, k141_20_1006, k141_20_578, k141_20_779, k141_20_461, k141_20_463, k141_20_464, k141_20_224, k141_20_907, k141_15_6, k141_20_1014, k141_20_793, k141_20_91, k141_20_92, k141_2_25, k141_20_1012, k141_20_455, k141_9_11, k141_20_977, k141_20_1066, k141_20_703, k141_13_8, k141_20_422